A KEGG organism pathway
Organism: Romboutsia ilealis (Prokaryotes > Bacteria > Clostridia > Romboutsia)
Genes are placed on KEGG's reference pathway by orthology. The organism may not use every step.
Only part of this genome's gene assignments is listed here.

Reactions:
  Acetaldehyde => Acetyl-CoA. Acetaldehyde + CoA + NAD+ <=> Acetyl-CoA + NADH + H+ (R00228, EC 1.2.1.10). Catalysed by acetaldehyde dehydrogenase / alcohol dehydrogenase: CRIB_2231.
  1-Hydroxymethylnaphthalene => 1-Naphthaldehyde. 1-Hydroxymethylnaphthalene + NAD+ <=> 1-Naphthaldehyde + NADH + H+ (R06917, EC 1.1.1.1). Catalysed by acetaldehyde dehydrogenase / alcohol dehydrogenase: CRIB_2231.
  (2-Naphthyl)methanol => 2-Naphthaldehyde. (2-Naphthyl)methanol + NAD+ <=> 2-Naphthaldehyde + NADH + H+ (R06927, EC 1.1.1.1). Catalysed by acetaldehyde dehydrogenase / alcohol dehydrogenase: CRIB_2231.

This pathway is Degradation of aromatic compounds - Romboutsia ilealis.
KEGG pathway ril01220
Class: Pathway map

Microorganisms are known to be capable of degrading diverse chemical substances including man-made chemicals in the environment that are mostly aromatic compounds. This diagram illustrates combination patterns of reaction modules for biodegradation of aromatic compounds, consisting of three main types of ring dihydroxylation modules, followed by meta- or ortho-cleavage modules, together with an optional preprocessing module for converting methyl group to carboxyl group on the aromatic ring.
